Model Exported from COBRA Toolbox (emilpaulitz/PCM), a genome-scale metabolic model of an organism or community that the file does not name: subsystems with one or two reactions (part 2 of 3)

- [FA0706] 16:0-acp [Hexadecanoyl-[acyl-carrier-protein]] [chloroplast] + [GP1005] LPA(16:0/0:0) [chloroplastMembrane] → holo-[acyl-carrier-protein] [chloroplast] + [GP1001] PA(16:0/16:0) [chloroplastMembrane]. 1-acyl-sn-glycerol-3-phosphate acyltransferase (EC 2.3.1.n4), no gene assigned. PMID 15169931.
- [FA0706] 16:0-acp [Hexadecanoyl-[acyl-carrier-protein]] [chloroplast] + [GP1005] LPA(18:1(9Z)/0:0), prokaryotic [chloroplastMembrane] → holo-[acyl-carrier-protein] [chloroplast] + [GP1001] PA(18:1(9Z)/16:0), prokaryotic [chloroplastMembrane]. 1-acyl-sn-glycerol-3-phosphate acyltransferase (EC 2.3.1.n4), no gene assigned. PMID 15169931.
Subsystem: phosphatidic acid synthesis, chloroplast

- H2O, water [chloroplast] + [GP1001] PA(16:0/16:0) [chloroplastMembrane] → Orthophosphate [chloroplast] + [GL0201] DG(16:0/16:0) [chloroplastMembrane]. phosphatic acid phosphatase (EC 3.1.3.4), no gene assigned. PMID 17652095.
- H2O, water [chloroplast] + [GP1001] PA(18:1(9Z)_18:2(9Z,12Z)) [chloroplastMembrane] → Orthophosphate [chloroplast] + [GL0201] DG(18:1(9Z)_18:2(9Z,12Z)) [chloroplastMembrane]. phosphatic acid phosphatase (EC 3.1.3.4), no gene assigned. PMID 17652095.
Subsystem: diacylglycerol synthesis, chloroplast

- Cytidine triphosphate [chloroplast] + H+, proton [chloroplast] + [GP1001] PA(18:1(9Z)/16:0), prokaryotic [chloroplastMembrane] → Diphosphate, Pyrophosphate [chloroplast] + [GP1301] CDP-DG(18:1(9Z)/16:0), prokaryotic [chloroplastMembrane]. CDP-diacylglycerol synthase (EC 2.7.7.41), encoded by T459_03321.
Subsystem: CDP-diacylglycerol synthesis, chloroplast

- O2, oxygen [chloroplast] + 2 H+, proton [chloroplast] + 2 Reduced ferredoxin [chloroplast] + [GP0401] PG(18:1(9Z)/16:1(3E)), prokaryotic [chloroplastMembrane] → 2 H2O, water [chloroplast] + 2 Oxidized ferredoxin [chloroplast] + [GP0401] PG(18:2(9Z,12Z)/16:1(3E)), prokaryotic [chloroplastMembrane]. omega-6 fatty acid desaturase, chloroplastic (EC 1.14.19.23), encoded by T459_18868.
- H2O, water [chloroplast] + [GP0501] PGP(18:1(9Z)/16:0), prokaryotic [chloroplastMembrane] → Orthophosphate [chloroplast] + [GP0401] PG(18:1(9Z)/16:0), prokaryotic [chloroplastMembrane]. phosphatidylglycerol-phosphate phosphatase (EC 3.1.3.27), no gene assigned.
Subsystem: phosphatidylglycerol synthesis, chloroplast

- sn-Glycerol 3-phosphate [chloroplast] + [GP1301] CDP-DG(18:1(9Z)/16:0), prokaryotic [chloroplastMembrane] → Cytidine 5-monophosphate [chloroplast] + H+, proton [chloroplast] + [GP0501] PGP(18:1(9Z)/16:0), prokaryotic [chloroplastMembrane]. phosphatidylglycerol-phosphate synthase (EC 2.7.8.5), no gene assigned.
Subsystem: phosphatidylglycerophosphate synthesis, chloroplast

- O2, oxygen [chloroplast] + 2 H+, proton [chloroplast] + 2 Reduced ferredoxin [chloroplast] + [GL0501] SQDG(18:1(9Z)/16:0), prokaryotic [chloroplastMembrane] → 2 H2O, water [chloroplast] + 2 Oxidized ferredoxin [chloroplast] + [GL0501] SQDG(18:2(9Z,12Z)/16:0), prokaryotic [chloroplastMembrane]. omega-6 fatty acid desaturase, chloroplastic (EC 1.14.19.23), encoded by T459_18868.
Subsystem: sulfolipid synthesis, prokaryotic pathway

- UDP-Glucose + H+, proton + Sulfite → H2O, water + UDP-6-sulfoquinovose in the chloroplast. UDP-sulfoquinovose synthase (EC 3.13.1.1), encoded by T459_21371.
Subsystem: MetaCyc:sulfoquinovosyl diacylglycerol biosynthesis

- UDP-6-sulfoquinovose [chloroplast] + [GL0201] DG(16:0/18:2(9Z,12Z)), eukaryotic [chloroplastMembrane] → Uridine diphosphate [chloroplast] + H+, proton [chloroplast] + [GL0501] SQDG(16:0/18:2(9Z,12Z)), eukaryotic [chloroplastMembrane]. sulfoquinovosyl transferase (EC 2.4.1.-), no gene assigned.
Subsystem: sulfolipid synthesis, eukaryotic pathway

- H2O, water [chloroplast] + [GL0501] MGDG(18:2(9Z,12Z)_18:3(9Z,12Z,15Z)) [chloroplastMembrane] → H+, proton [chloroplast] + [FA0101] FA 18:3(9Z,12Z,15Z) [chloroplastMembrane] + [GL0401] MGMG(0:0/18:2(9Z,12Z)) [chloroplast]. heat Inducible Lipase (EC 3.1.1.-), no gene assigned.
- [FA0706] 16:0-acp [Hexadecanoyl-[acyl-carrier-protein]] [chloroplast] + [GL0401] MGMG(0:0/18:2(9Z,12Z)) [chloroplast] → holo-[acyl-carrier-protein] [chloroplast] + [GL0501] MGDG(16:0/18:2(9Z,12Z)), eukaryotic [chloroplastMembrane]. galactosylacylglycerol O-acyltransferase (EC 2.3.1.141), no gene assigned.
Subsystem: lipid remodeling, heat shock stress

- O2, oxygen [chloroplast] + [FA0101] FA 18:3(9Z,12Z,15Z) [chloroplastMembrane] → [FA0200] FA 18:3;O2 [(9Z,11E,15Z)-(13S)-Hydroperoxyoctadeca-9,11,15-trienoate] [chloroplastMembrane]. 13-lipoperoxidase (EC 1.13.11.12), encoded by T459_27527.
- [FA0200] FA 18:3;O2 [(9Z,11E,15Z)-(13S)-Hydroperoxyoctadeca-9,11,15-trienoate] [chloroplastMembrane] → H2O, water [chloroplast] + [FA0200] FA 18:4;O [(9Z)-(13S)-12,13-Epoxyoctadeca-9,11,15-trienoate] [chloroplastMembrane]. Allene oxide synthase (EC 4.2.1.92), encoded by T459_13165 or T459_28932.
Subsystem: MetaCyc:jasmonic acid biosynthesis

- O2, oxygen [chloroplast] + [FA0101] FA 18:3(9Z,12Z,15Z) [chloroplastMembrane] → [FA0200] FA 18:3;O2 [(9Z,11E,15Z)-(13S)-Hydroperoxyoctadeca-9,11,15-trienoate] [chloroplastMembrane]. 13-lipoperoxidase (EC 1.13.11.12), encoded by T459_27527.
- [FA0200] FA 18:3;O2 [(9Z,11E,15Z)-(13S)-Hydroperoxyoctadeca-9,11,15-trienoate] [chloroplastMembrane] → H2O, water [chloroplast] + [FA0200] FA 18:4;O [(9Z)-(13S)-12,13-Epoxyoctadeca-9,11,15-trienoate] [chloroplastMembrane]. Allene oxide synthase (EC 4.2.1.92), encoded by T459_13165 or T459_28932.
Subsystem: oxylipin metabolism

- O2, oxygen [chloroplast] + [FA0101] FA 18:3(9Z,12Z,15Z) [chloroplastMembrane] → [FA0200] FA 18:3;O2 [(9Z,11E,15Z)-(13S)-Hydroperoxyoctadeca-9,11,15-trienoate] [chloroplastMembrane]. 13-lipoperoxidase (EC 1.13.11.12), encoded by T459_27527.
- O2, oxygen + (9Z,12Z,15Z)-Octadecatrienoic acid → 9(S)-HPOT in the chloroplast. rxn07654 (EC 1.13.11.12), encoded by T459_27527. Imported from aragem model, gpr from Uniprot
Subsystem: MetaCyc:alpha-linolenate metabolites biosynthesis

- O2, oxygen [chloroplast] + [FA0101] FA 18:3(9Z,12Z,15Z) [chloroplastMembrane] → [FA0200] FA 18:3;O2 [(9Z,11E,15Z)-(13S)-Hydroperoxyoctadeca-9,11,15-trienoate] [chloroplastMembrane]. 13-lipoperoxidase (EC 1.13.11.12), encoded by T459_27527.
Subsystem: MetaCyc:traumatin and (Z)-3-hexen-1-yl acetate biosynthesis

- [PR0101] Isopentenyl_diphosphate + Dimethylallyl_diphosphate → Diphosphate, Pyrophosphate + Geranyl_diphosphate in the chloroplast. dimethylallyltranstransferase_d0 (EC 2.5.1.1), no gene assigned.
Subsystem: MetaCyc:geranyl diphosphate biosynthesis

- [PR0101] Isopentenyl_diphosphate + Dimethylallyl_diphosphate → Diphosphate, Pyrophosphate + Geranyl_diphosphate in the chloroplast. dimethylallyltranstransferase_d0 (EC 2.5.1.1), no gene assigned.
- [PR0101] Isopentenyl_diphosphate + Geranyl_diphosphate → Diphosphate, Pyrophosphate + [PR010301] trans_trans-Farnesyl_diphosphate in the chloroplast. (2E,6E)-farnesyl diphosphate synthase (EC 2.5.1.10), no gene assigned.
Subsystem: MetaCyc:trans, trans-farnesyl diphosphate biosynthesis

- [PR0101] Isopentenyl_diphosphate + Geranyl_diphosphate → Diphosphate, Pyrophosphate + [PR010301] trans_trans-Farnesyl_diphosphate in the chloroplast. (2E,6E)-farnesyl diphosphate synthase (EC 2.5.1.10), no gene assigned.
Subsystem: MetaCyc:polyisoprenoid biosynthesis

- [PR0101] Isopentenyl_diphosphate + [PR010301] trans_trans-Farnesyl_diphosphate ⇌ Diphosphate, Pyrophosphate + Geranylgeranyl_diphosphate in the chloroplast. geranylgeranyl pyrophosphate synthetase d0 (EC 2.5.1.29), no gene assigned.
Subsystem: MetaCyc:geranylgeranyl diphosphate biosynthesis

- [PR0101] Isopentenyl_diphosphate + [PR010301] trans_trans-Farnesyl_diphosphate ⇌ Diphosphate, Pyrophosphate + Geranylgeranyl_diphosphate in the chloroplast. geranylgeranyl pyrophosphate synthetase d0 (EC 2.5.1.29), no gene assigned.
Subsystem: MetaCyc:plaunotol biosynthesis

- O2, oxygen + 2 Plastoquinol-9 → 2 H2O, water + 2 Plastoquinone-9 in the chloroplast. Alternative NAD(P)H-ubiquinone oxidoreductase C1 (EC 1.10.3.11), no gene assigned.
Subsystem: Redox cofactors

- Lycopene → delta-Carotene in the chloroplast. carotenoid psi-end group lyase (decyclizing); 5.5.1.18, no gene assigned.
- delta-Carotene → alpha-Carotene in the chloroplast. carotenoid beta-end group lyase (decyclizing); 5.5.1.19, encoded by T459_18053 or lcl_AYRZ02000005.1_prot_PHT80580.1_34 or lcl_AYRZ02000010.1_prot_PHT71462.1_1964.
Subsystem: MetaCyc:alpha-carotene biosynthesis

- delta-Carotene → alpha-Carotene in the chloroplast. carotenoid beta-end group lyase (decyclizing); 5.5.1.19, encoded by T459_18053 or lcl_AYRZ02000005.1_prot_PHT80580.1_34 or lcl_AYRZ02000010.1_prot_PHT71462.1_1964.
Subsystem: MetaCyc:lutein biosynthesis

- H2O, water + Adenosine 5-triphosphate + Aspartate + Glutamine → Diphosphate, Pyrophosphate + Adenosine 5-monophosphate + Glutamate + H+, proton + L-Asparagine in the chloroplast. L-aspartate:L-glutamine amido-ligase (AMP-forming) (EC 6.3.5.4), no gene assigned.
Subsystem: MetaCyc:L-asparagine biosynthesis I

- Glutamine + H+, proton + Chorismate → Glutamate + 4-Amino-4-deoxychorismate in the chloroplast. chorismate:L-glutamine aminotransferase; 2.6.1.85, no gene assigned.
- 4-Amino-4-deoxychorismate → Pyruvate + H+, proton + 4-Aminobenzoate; p-ABA in the chloroplast. 4-amino-4-deoxychorismate pyruvate-lyase; 4.1.3.38, encoded by (lcl_AYRZ02000009.1_prot_PHT73724.1_2161 and At2g29690 and At3g55870 and lcl_AYRZ02000009.1_prot_PHT73724.1_2161) or (lcl_AYRZ02000009.1_prot_PHT73724.1_2161 and At2g29690 and At3g55870 and lcl_AYRZ02000009.1_prot_PHT73724.1_2161) or (lcl_AYRZ02000009.1_prot_PHT73724.1_2161 and At2g29690 and At3g55870 and lcl_AYRZ02000009.1_prot_PHT73724.1_2161) or (lcl_AYRZ02000009.1_prot_PHT73724.1_2161 and At2g29690 and At5g05730 and lcl_AYRZ02000009.1_prot_PHT73724.1_2161) or (lcl_AYRZ02000009.1_prot_PHT73724.1_2161 and At2g29690 and At5g05730 and lcl_AYRZ02000009.1_prot_PHT73724.1_2161) or (lcl_AYRZ02000009.1_prot_PHT73724.1_2161 and At2g29690 and At5g05730 and lcl_AYRZ02000009.1_prot_PHT73724.1_2161).
Subsystem: MetaCyc:4-aminobenzoate biosynthesis I

- Adenosine 5-monophosphate + 2 H+, proton + Dimethylallyl_diphosphate → Diphosphate, Pyrophosphate + N6-Prenyladenosine 5'-phosphate in the chloroplast. 2-isopentenyl-diphosphate:AMP delta2-isopentenyltransferase (EC 2.5.1.27), no gene assigned.
Subsystem: MetaCyc:trans-zeatin biosynthesis

- alpha-Ketoglutarate, 2-Oxoglutarate + H+, proton + L-Tyrosine ⇌ Glutamate + 3-(4-Hydroxyphenyl)pyruvate in the chloroplast. L-tyrosine:2-oxoglutarate aminotransferase (EC 2.6.1.1, 2.6.1.9), encoded by T459_21468 or lcl_AYRZ02000008.1_prot_PHT74191.1_373 or lcl_AYRZ02000008.1_prot_PHT74422.1_604.
Subsystem: MetaCyc:3-(4-hydroxyphenyl)pyruvate biosynthesis

- H2O, water + Cys-Gly → Glycine + Cysteine in the chloroplast. L-cysteinylglycine dipeptidase (EC 3.4.11.1, 3.4.11.2, 3.4.11.23, 3.4.13.-), encoded by T459_24519. Imported from aragem model, gpr from Uniprot
- 2 H2O, water + Adenosine 5-triphosphate + 5-Oxoproline → Adenosine 5-diphosphate + Orthophosphate + Glutamate + 2 H+, proton in the chloroplast. 5-oxo-L-proline amidohydrolase (ATP-hydrolysing) (EC 3.5.2.9), encoded by Potri.017G124400 or Potri.004G091000. Evidence and GPR from Uniprot or BRENDA
Subsystem: MetaCyc:gamma-glutamyl cycle

- H2O, water + Cys-Gly → Glycine + Cysteine in the chloroplast. L-cysteinylglycine dipeptidase (EC 3.4.11.1, 3.4.11.2, 3.4.11.23, 3.4.13.-), encoded by T459_24519. Imported from aragem model, gpr from Uniprot
Subsystem: MetaCyc:glutathione degradation

- Guanosine triphosphate + Uridine → Guanosine diphosphate + H+, proton + Uridine 5-phosphate in the chloroplast. GTP:uridine 5'-phosphotransferase (EC 2.7.1.48), encoded by lcl_AYRZ02000006.1_prot_PHT79110.1_1536. Imported from aragem model, gpr from Uniprot
Subsystem: MetaCyc:pyrimidine salvage pathway

- H2O, water + (R)-S-Lactoylglutathione ⇌ Glutathione + 2 H+, proton + (R)-Lactate in the chloroplast. (R)-S-Lactoylglutathione hydrolase (EC 3.1.2.6), encoded by T459_16661.
- (R)-S-Lactoylglutathione ⇌ Glutathione + H+, proton + Methylglyoxal in the chloroplast. (R)-S-Lactoylglutathione methylglyoxal-lyase (isomerizing) (EC 4.4.1.5), encoded by T459_21573 or T459_24194 or T459_28676.
Subsystem: MetaCyc:methylglyoxal degradation I

- H2O, water + (R)-S-Lactoylglutathione ⇌ Glutathione + 2 H+, proton + (R)-Lactate in the chloroplast. (R)-S-Lactoylglutathione hydrolase (EC 3.1.2.6), encoded by T459_16661.
- (R)-S-Lactoylglutathione ⇌ Glutathione + H+, proton + Methylglyoxal in the chloroplast. (R)-S-Lactoylglutathione methylglyoxal-lyase (isomerizing) (EC 4.4.1.5), encoded by T459_21573 or T459_24194 or T459_28676.
Subsystem: MetaCyc:methylglyoxal degradation VIII

- Adenosine 5-triphosphate + H+, proton + dGDP → Adenosine 5-diphosphate + dGTP in the chloroplast. ATP:dGDP phosphotransferase (EC 2.7.4.6), encoded by T459_10030 or T459_17786 or lcl_AYRZ02000001.1_prot_PHT92251.1_133 or lcl_AYRZ02000001.1_prot_PHT96056.1_3938.
Subsystem: MetaCyc:guanosine deoxyribonucleotides de novo biosynthesis I

- NAD+ + CoA + 3 H+, proton + 2-Oxoadipate → NADH + CO2, carbon dioxide + Glutaryl-CoA in the chloroplast. 2-oxoadipate dehydrogenase complex (EC 1.2.1.-), encoded by lcl_AYRZ02000002.1_prot_PHT89152.1_199 or lcl_AYRZ02000004.1_prot_PHT84415.1_1802 or lcl_AYRZ02000005.1_prot_PHT81144.1_598. Imported from aragem model, gpr from Uniprot
- 2 [FA0705] CoA 2:0 [Acetyl coenzyme A] + 4 H+, proton ⇌ CoA + Acetoacetyl-CoA in the chloroplast. acetyl-CoA:acetyl-CoA C-acetyltransferase (EC 2.3.1.16, 2.3.1.9), encoded by lcl_AYRZ02000007.1_prot_PHT75942.1_867. Evidence and GPR from Uniprot or BRENDA
Subsystem: MetaCyc:lysine degradation II

- NAD+ + CoA + 3 H+, proton + 2-Oxoadipate → NADH + CO2, carbon dioxide + Glutaryl-CoA in the chloroplast. 2-oxoadipate dehydrogenase complex (EC 1.2.1.-), encoded by lcl_AYRZ02000002.1_prot_PHT89152.1_199 or lcl_AYRZ02000004.1_prot_PHT84415.1_1802 or lcl_AYRZ02000005.1_prot_PHT81144.1_598. Imported from aragem model, gpr from Uniprot
Subsystem: MetaCyc:lysine degradation III

- Adenosine 5-triphosphate + H+, proton + dTDP ⇌ Adenosine 5-diphosphate + dTTP in the chloroplast. ATP:dTDP phosphotransferase (EC 2.7.4.6), encoded by T459_10030 or T459_17786 or lcl_AYRZ02000001.1_prot_PHT92251.1_133 or lcl_AYRZ02000001.1_prot_PHT96056.1_3938.
- Adenosine 5-triphosphate + H+, proton + dCDP ⇌ Adenosine 5-diphosphate + dCTP in the chloroplast. ATP:dCDP phosphotransferase (EC 2.7.4.6), encoded by T459_10030 or T459_17786 or lcl_AYRZ02000001.1_prot_PHT92251.1_133 or lcl_AYRZ02000001.1_prot_PHT96056.1_3938.
Subsystem: MetaCyc:pyrimidine deoxyribonucleotide phosphorylation

- NADPH + H+, proton + Methylglyoxal → NADP+ + Hydroxyacetone in the chloroplast. aldose reductase (methylglyoxal) (EC 1.1.1.-), encoded by lcl_AYRZ02000007.1_prot_PHT76814.1_1739 or lcl_AYRZ02000008.1_prot_PHT74230.1_412 or lcl_AYRZ02000009.1_prot_PHT73102.1_1539. Imported from aragem model, gpr from Uniprot
Subsystem: MetaCyc:detoxification of reactive carbonyls in chloroplasts

- NADPH + H+, proton + Methylglyoxal → NADP+ + Hydroxyacetone in the chloroplast. aldose reductase (methylglyoxal) (EC 1.1.1.-), encoded by lcl_AYRZ02000007.1_prot_PHT76814.1_1739 or lcl_AYRZ02000008.1_prot_PHT74230.1_412 or lcl_AYRZ02000009.1_prot_PHT73102.1_1539. Imported from aragem model, gpr from Uniprot
Subsystem: MetaCyc:methylglyoxal degradation III

- H2O, water + NAD+ + 4-Aminobutyraldehyde → NADH + H+, proton + 4-Aminobutanoate in the chloroplast. 4-aminobutanal:NAD+ 1-oxidoreductase; (EC 1.2.1.19, 1.2.1.3), encoded by T459_06876. Imported from aragem model, gpr from Uniprot
Subsystem: MetaCyc:putrescine degradation IV

- Adenosine 5-triphosphate + H+, proton + Selenate → Diphosphate, Pyrophosphate + Adenylyl selenate in the chloroplast. ATP:selenate adenylyltransferase (EC 2.7.7.4), encoded by lcl_AYRZ02000003.1_prot_PHT85838.1_717 or lcl_AYRZ02000004.1_prot_PHT82618.1_5. Imported from aragem model, gpr from Uniprot
Subsystem: MetaCyc:selenate reduction

- H2O, water + NAD+ + Chloroacetaldehyde → NADH + H+, proton + Chloroacetic acid in the chloroplast. chloroacetaldehyde:NAD+ oxidoreductase (EC 1.2.1.3), encoded by T459_06876. Imported from aragem model, gpr from Uniprot
Subsystem: Chloroalkane and chloroalkene degradation

- H2O, water + NAD+ + Perillyl aldehyde → NADH + H+, proton + Perillic acid in the chloroplast. aldehyde:NAD+ oxidoreductase (EC 1.2.1.3), encoded by T459_06876. Imported from aragem model, gpr from Uniprot
Subsystem: Limonene degradation

- H2O, water + 3-Isopropylbut-3-enoyl-CoA → CoA + 4 H+, proton + 3-Isopropyl-3-butenoic acid in the chloroplast. 3-isopropylbut-3-enoyl-CoA thioesterase (EC 3.1.2.-), encoded by lcl_AYRZ02000006.1_prot_PHT80291.1_2717. Imported from aragem model, gpr from Uniprot
- NAD+ + (+)-exo-5-Hydroxycamphor → NADH + H+, proton + (+)-Bornane-2,5-dione in the chloroplast. 5-exo-hydroxycamphor:NAD+ oxidoreductase (EC 1.1.1.327), encoded by lcl_AYRZ02000006.1_prot_PHT79731.1_2157. Evidence and GPR from Uniprot or BRENDA
Subsystem: Pinene, camphor and geraniol degradation

- 7,9,7',9'-tetracis-Lycopene → Lycopene in the chloroplast. 7,9,7',9'-tetracis-lycopene cis-trans-isomerase (EC 5.2.1.13), encoded by lcl_AYRZ02000010.1_prot_PHT71208.1_1710. Imported from aragem model, gpr from Uniprot
Subsystem: Carotenoid biosynthesis

- 7,9,7',9'-tetracis-Lycopene → Lycopene in the chloroplast. 7,9,7',9'-tetracis-lycopene cis-trans-isomerase (EC 5.2.1.13), encoded by lcl_AYRZ02000010.1_prot_PHT71208.1_1710. Imported from aragem model, gpr from Uniprot
Subsystem: MetaCyc:trans-lycopene biosynthesis II (oxygenic phototrophs and green sulfur bacteria)

- O2, oxygen + (9Z,12Z,15Z)-Octadecatrienoic acid → 9(S)-HPOT in the chloroplast. rxn07654 (EC 1.13.11.12), encoded by T459_27527. Imported from aragem model, gpr from Uniprot
- 9(S)-HPOT ⇌ H2O, water + 9,10-EOT in the chloroplast. rxn07655 (EC 4.2.1.92), encoded by T459_13165 or T459_28932.
Subsystem: alpha-Linolenic acid metabolism

- Adenosine 5-triphosphate + H+, proton + beta-D-Fructose ⇌ Adenosine 5-diphosphate + D-Fructose 6-phosphate in the chloroplast. ATP:D-fructose 6-phosphotransferase (EC 2.7.1.1, 2.7.1.4), encoded by T459_06512.
Subsystem: MetaCyc:D-sorbitol degradation I

- 3 H+, proton + 5 [PR0101] Isopentenyl_diphosphate + Geranylgeranyl_diphosphate → 5 Diphosphate, Pyrophosphate + all-trans-Nonaprenyl diphosphate in the chloroplast. geranylgeranyl-diphosphate:isopentenyl-diphosphate transtransferase (adding 5 isopentenyl units; 2.5.1.85, no gene assigned.
Subsystem: MetaCyc:nonaprenyl diphosphate biosynthesis II

- H2O, water + L-Arginine ⇌ L-Ornithine + Urea in the chloroplast. L-arginine amidinohydrolase (EC 3.5.3.1), encoded by lcl_AYRZ02000001.1_prot_PHT93600.1_1482. Imported from aragem model, gpr from Uniprot
- alpha-Ketoglutarate, 2-Oxoglutarate + L-Ornithine + H+, proton ⇌ Glutamate + L-glutamic in the chloroplast. L-ornithine:2-oxo-acid aminotransferase (EC 2.6.1.13), no gene assigned. Evidence and GPR from Uniprot or BRENDA
Subsystem: MetaCyc:L-arginine degradation I (arginase pathway)

- H2O, water + L-Arginine ⇌ L-Ornithine + Urea in the chloroplast. L-arginine amidinohydrolase (EC 3.5.3.1), encoded by lcl_AYRZ02000001.1_prot_PHT93600.1_1482. Imported from aragem model, gpr from Uniprot
- L-Ornithine → CO2, carbon dioxide + Putrescine in the chloroplast. L-ornithine carboxy-lyase (putrescine-forming) (EC 4.1.1.17), encoded by lcl_AYRZ02000004.1_prot_PHT85004.1_2391. Imported from aragem model, gpr from Uniprot
Subsystem: MetaCyc:putrescine biosynthesis III

- 2 H+, proton + Chorismate ⇌ Isochorismate in the chloroplast. chorismate hydroxymutase (EC 5.4.4.2), no gene assigned.
Subsystem: MetaCyc:salicylate biosynthesis I

- 2 H+, proton + Chorismate ⇌ Isochorismate in the chloroplast. chorismate hydroxymutase (EC 5.4.4.2), no gene assigned.
Subsystem: MetaCyc:salicylate biosynthesis II

- 2 H+, proton + Chorismate ⇌ Isochorismate in the chloroplast. chorismate hydroxymutase (EC 5.4.4.2), no gene assigned.
- Isochorismate [chloroplast] → Isochorismate [cytosol]. Isochorismate transporter, precursor for SA production, no gene assigned.
Subsystem: Salicylic acid biosynthesis

- S-Adenosylmethionine + 5-Aminoimidazole ribonucleotide ⇌ Formate + L-Methionine + H+, proton + 5'-Deoxyadenosine + 4-Amino-2-methyl-5-(phosphooxymethyl)pyrimidine + CO in the chloroplast. 5-amino-1-(5-phospho-D-ribosyl)imidazole formate-lyase (decarboxylating, 4-amino-2-methyl-5-phosphomethylpyrimidine-forming) (EC 4.1.99.17), encoded by lcl_AYRZ02000006.1_prot_PHT78175.1_601.
Subsystem: MetaCyc:4-amino-2-methyl-5-diphosphomethylpyrimidine biosynthesis I

- H2O, water + NAD+ + Xanthine ⇌ NADH + H+, proton + Urate in the chloroplast. xanthine:NAD+ oxidoreductase (EC 1.17.1.4), encoded by lcl_AYRZ02000011.1_prot_PHT68716.1_1537. Imported from aragem model, gpr from Uniprot
Subsystem: MetaCyc:guanosine nucleotides degradation I

- H2O, water + NAD+ + Xanthine ⇌ NADH + H+, proton + Urate in the chloroplast. xanthine:NAD+ oxidoreductase (EC 1.17.1.4), encoded by lcl_AYRZ02000011.1_prot_PHT68716.1_1537. Imported from aragem model, gpr from Uniprot
Subsystem: MetaCyc:guanosine nucleotides degradation II

- H2O, water + NAD+ + Glutamate ⇌ NADH + Ammonia + alpha-Ketoglutarate, 2-Oxoglutarate + H+, proton in the chloroplast. L-glutamate:NAD+ oxidoreductase (deaminating) (EC 1.4.1.14, 1.4.1.2, 1.4.1.3), encoded by lcl_AYRZ02000003.1_prot_PHT87477.1_2356. Imported from aragem model, gpr from Uniprot
Subsystem: MetaCyc:L-glutamate degradation I

- S-Adenosylmethionine + 6-Geranylgeranyl-2-methylbenzene-1,4-diol ⇌ Adenosylhomocysteine + H+, proton + 6-Geranylgeranyl-2,3-dimethylbenzene-1,4-diol in the chloroplast. S-adenosyl-L-methionine:6-geranylgeranyl-2-methylbenzene-1,4-diol C3-methyltransferase (EC 2.1.1.295), encoded by T459_08923 or T459_11065.
Subsystem: MetaCyc:vitamin E biosynthesis (tocotrienols)

- Lysine → CO2, carbon dioxide + H+, proton + Cadaverine in the chloroplast. L-lysine carboxy-lyase (cadaverine-forming) (EC 4.1.1.18), encoded by lcl_AYRZ02000004.1_prot_PHT85004.1_2391. Imported from aragem model, gpr from Uniprot
Subsystem: MetaCyc:L-lysine degradation I

- H2O, water + Agmatine → Urea + Putrescine in the chloroplast. agmatine amidinohydrolase (EC 3.5.3.11), encoded by lcl_AYRZ02000001.1_prot_PHT93600.1_1482. Imported from aragem model, gpr from Uniprot
Subsystem: MetaCyc:putrescine biosynthesis I

- 2 [FA0705] CoA 2:0 [Acetyl coenzyme A] + 4 H+, proton ⇌ CoA + Acetoacetyl-CoA in the chloroplast. acetyl-CoA:acetyl-CoA C-acetyltransferase (EC 2.3.1.16, 2.3.1.9), encoded by lcl_AYRZ02000007.1_prot_PHT75942.1_867. Evidence and GPR from Uniprot or BRENDA
Subsystem: Benzoate degradation

- NADPH + H+, proton + 2-Dehydropantoate → NADP+ + (R)-Pantoate in the chloroplast. (R)-pantoate:NADP+ 2-oxidoreductase (EC 1.1.1.169), encoded by lcl_AYRZ02000006.1_prot_PHT78347.1_773 or lcl_AYRZ02000006.1_prot_PHT78768.1_1194. Evidence and GPR from Uniprot or BRENDA
- Adenosine 5-triphosphate + beta-Alanine + (R)-Pantoate → Diphosphate, Pyrophosphate + Adenosine 5-monophosphate + H+, proton + Pantothenate in the chloroplast. (R)-pantoate:beta-alanine ligase (AMP-forming) (EC 6.3.2.1), encoded by Potri.002G240800. Evidence and GPR from Uniprot or BRENDA
Subsystem: MetaCyc:phosphopantothenate biosynthesis I

- NADH + H+, proton + 4-Hydroxyphenylacetaldehyde → NAD+ + 4-Hydroxyphenylethanol in the chloroplast. 4-hydroxyphenylethanol:NAD+ oxidoreductase (EC 1.1.1.90), encoded by lcl_AYRZ02000006.1_prot_PHT79731.1_2157. Evidence and GPR from Uniprot or BRENDA
Subsystem: MetaCyc:salidroside biosynthesis

- NAD+ + 3,6-Dichloro-cis-1,2-dihydroxycyclohexa-3,5-diene → NADH + H+, proton + 3,6-Dichlorocatechol in the chloroplast. 3,6-dichloro-cis-1,2-dihydroxycyclohexa-3,5-diene:NAD+ oxidoreductase (EC 1.3.1.119), encoded by lcl_AYRZ02000003.1_prot_PHT85838.1_717. Evidence and GPR from Uniprot or BRENDA
- NADPH + O2, oxygen + H+, proton + 2,4-Dichlorophenol → H2O, water + NADP+ + 3,5-Dichlorocatechol in the chloroplast. 2,4-dichlorophenol,NADPH:oxygen oxidoreductase(6-hydroxylating) (EC 1.14.13.20), encoded by Potri.008G178400. Evidence and GPR from Uniprot or BRENDA
Subsystem: Degradation of aromatic compounds

- Serine + Homocysteine ⇌ H2O, water + Cystathionine in the chloroplast. L-serine hydro-lyase (adding homocysteine; L-cystathionine-forming) (EC 4.2.1.22), encoded by lcl_AYRZ02000010.1_prot_PHT71019.1_1521. Evidence and GPR from Uniprot or BRENDA
Subsystem: MetaCyc:homocysteine and cysteine interconversion

- 2-Phosphinomethylmalate → 3-Phosphinomethylmalate in the chloroplast. 2-phosphinomethylmalate hydro-lyase [3-phosphinomethylmalate-forming]; (EC 4.2.1.166), encoded by lcl_AYRZ02000007.1_prot_PHT76445.1_1370 or lcl_AYRZ02000007.1_prot_PHT77244.1_2169 or lcl_AYRZ02000009.1_prot_PHT73151.1_1588. Evidence and GPR from Uniprot or BRENDA
- H2O, water + alpha-D-Ribose 1,2-cyclic phosphate 5-phosphate → D-Ribose 1,5-bisphosphate in the chloroplast. 5-phospho-alpha-D-ribose 1,2-cyclic phosphate 2-phosphohydrolase (alpha-D-ribose 1,5-bisphosphate-forming) (EC 3.1.4.55), encoded by Potri.003G040200 or Potri.011G081600 or Potri.003G036800. Evidence and GPR from Uniprot or BRENDA
Subsystem: Phosphonate and phosphinate metabolism

- O2, oxygen + 3-(4-Hydroxyphenyl)pyruvate → CO2, carbon dioxide + Homogentisate in the chloroplast. 4-hydroxyphenylpyruvate:oxygen oxidoreductase (hydroxylating,decarboxylating); 1.13.11.27, encoded by AT1G06570.
Subsystem: MetaCyc:plastoquinol-9 biosynthesis I

- NAD+ + (2E,6E)-Farnesol → NADH + H+, proton + 2-trans,6-trans-Farnesal in the chloroplast. (2E,6E)-farnesol:NAD+ 1-oxidoreductase (EC 1.1.1.354), encoded by GRMZM5G836994_T01.CDS. Evidence and GPR from Uniprot or BRENDA
Subsystem: Sesquiterpenoid and triterpenoid biosynthesis

- UDP-Glucose + Phloretin → Uridine diphosphate + H+, proton + Phlorizin in the chloroplast. UDP-alpha-D-glucose:phloretin 2'-O-D-glucosyltransferase (EC 2.4.1.357), encoded by GRMZM2G114354_T05.CDS or GRMZM2G114354_T01.CDS or GRMZM2G114354_T03.CDS or GRMZM2G114354_T02.CDS or GRMZM2G114354_T04.CDS. Evidence and GPR from Uniprot or BRENDA
Subsystem: Flavonoid biosynthesis